Starch and sucrose metabolism in an organism or community that the file does not name
Subsystem of SRR9222001.asm1 (Gibbons-Lab/2021_microbiome_course_data), a genome-scale metabolic model of an organism or community that the file does not name. It holds 11 reactions and 7 genes.
The model file names no subsystems; reactions are grouped by the subsystem or pathway that their identifiers have in BiGG, VMH, KEGG or MetaCyc, so a group may be only a fragment of its pathway.

reaction | equation | compartment | EC | gene rule | PMID
Beta-glucosidase | Cellobiose + H2O ⇌ 2 D-Glucose | cytosol | 3.2.1.21, 3.2.1.74 | k141_298_121 or k141_306_13 | -
Maltose 6  phosphate glucosidase | H2O + Maltose 6'-phosphate ⇌ D-Glucose 6-phosphate + D-Glucose | cytosol | 3.2.1.122 | - | -
Beta-glucoside kinase | ATP + Cellobiose + H2O → ADP + D-Glucose 6-phosphate + D-Glucose + H+ | cytosol | - | k141_277_10 | -
RXN-12960 | ATP + Maltose ⇌ ADP + H+ + Alpha-maltose 1-phosphate | cytosol | - | k141_291_421 | -
Maltosyltransferase  4 units specific | 2 Alpha-maltose 1-phosphate → Glycogen 4 units linear glucan + 2 Phosphate | cytosol | - | - | -
1 4 alpha glucan branching enzyme  glyg4n   bglyg4n | Glycogen 4 units linear glucan → Branching glycogen 4 units | cytosol | - | - | -
Glycogen debranching enzyme  bglyg4n   glyg4n | Branching glycogen 4 units → Glycogen 4 units linear glucan | cytosol | - | k141_291_600 | -
Isoamylase | Branching glycogen 4 units + H2O → Maltotetraose | cytosol | - | k141_291_600 | -
Alpha glucosidase | H2O + Maltose → 2 D-Glucose | cytosol | 3.2.1.20 | k141_291_421 | -
MNXR86162 | Maltose + Phosphate → H2O + Maltose 6'-phosphate | cytosol | - | k141_40_4 | -
PGMT_2 | Beta D Glucose 1 phosphate → D-Glucose 6-phosphate | cytosol | - | k141_40_229 | -

Genes: k141_298_121, k141_306_13, k141_277_10, k141_291_600, k141_291_421, k141_40_4, k141_40_229